(aminomethyl)phosphonate degradation in an organism or community that the file does not name
Subsystem of L_lactis_310 (DriesClose/Validation-PaRMMoSaHN), a genome-scale metabolic model of an organism or community that the file does not name. It holds 6 reactions and 5 genes.

1. diphosphate phosphohydrolase (rxn00001_c0), EC 3.6.1.1
   H2O + PPi -> 2 Phosphate + H+  (cytosol)
   Genes: MAHDIM_10275
   KEGG R00004; MetaNetX MNXR100808

2. Triphosphate phosphohydrolase (rxn00106_c0), EC 3.6.1.1
   H2O + Triphosphate -> PPi + Phosphate + H+  (cytosol)
   Genes: MAHDIM_10275
   KEGG R00138; MetaNetX MNXR103069

3. AMP:diphosphate phospho-D-ribosyltransferase (rxn00139_c0), EC 2.4.2.7
   PRPP + Adenine -> PPi + H+ + AMP  (cytosol)
   Genes: MAHDIM_00525 or MAHDIM_03675 or MAHDIM_08255
   KEGG R00190; MetaNetX MNXR95482

4. GMP:diphosphate 5-phospho-alpha-D-ribosyltransferase (rxn00915_c0), EC 2.4.2.7
   PRPP + Guanine -> PPi + H+ + GMP  (cytosol)
   Genes: MAHDIM_00525 or MAHDIM_03675 or MAHDIM_06525 or MAHDIM_08255
   KEGG R01229; MetaNetX MNXR100409

5. 1-(5'-Phosphoribosyl)-5-amino-4-imidazolecarboxamide:pyrophosphate phosphoribosyltransferase (rxn03039_c0), EC 2.4.2.7
   PRPP + 5-Amino-4-imidazolecarboxyamide -> PPi + H+ + AICAR  (cytosol)
   Genes: MAHDIM_03675
   KEGG R04378; MetaNetX MNXR95483

6. adenine phosphoribosyltransferase (rxn12778_c0), EC 2.4.2.7
   PPi + H+ + AICAR <-> PRPP + C04051  (cytosol)
   Genes: MAHDIM_03675
   KEGG R04378; MetaNetX MNXR95483